Pathway: Butanoate metabolism - Paenibacillus sp. CAA11
KEGG pathway pacl00650
Organism: Paenibacillus sp. CAA11 (Prokaryotes > Bacteria > Bacilli > Paenibacillus)
Projected from a reference pathway through KEGG orthologs, so not all of it need apply to this organism.
Only part of this genome's gene assignments is listed here.
Class: Metabolism > Carbohydrate metabolism

[Reactions]
- Acetyl-CoA <=> Acetoacetyl-CoA. 2 Acetyl-CoA <=> CoA + Acetoacetyl-CoA (R00238, EC 2.3.1.9). Catalysed by acetyl-CoA C-acetyltransferase: DCC85_15270.
- Acetoacetyl-CoA <=> Acetoacetate. Acetoacetyl-CoA + Acetate <=> Acetoacetate + Acetyl-CoA (R01359, EC 2.8.3.8). Catalysed by acetate CoA/acetoacetate CoA-transferase alpha subunit: DCC85_15280.
- Succinate <=> Fumarate. Quinone + Succinate <=> Hydroquinone + Fumarate (R02164, EC 1.3.5.1). Catalysed by succinate dehydrogenase flavoprotein subunit: DCC85_17740.
- Pyruvate => Acetyl-CoA. Acetyl-CoA + Formate <=> CoA + Pyruvate (R00212, EC 2.3.1.54). Catalysed by formate C-acetyltransferase: pflB (DCC85_13415).
- Pyruvate => (S)-2-Acetolactate. (S)-2-Acetolactate + CO2 <=> 2 Pyruvate (R00226, EC 2.2.1.6). Catalysed by acetolactate synthase I/II/III large subunit: ilvB (DCC85_06600).
- (R)-Acetoin <=> (R,R)-Butane-2,3-diol. (R,R)-Butane-2,3-diol + NAD+ <=> (R)-Acetoin + NADH + H+ (R02946, EC 1.1.1.4). Catalysed by (R,R)-butanediol dehydrogenase / meso-butanediol dehydrogenase / diacetyl reductase: DCC85_04450.
- Diacetyl => (R)-Acetoin. (R)-Acetoin + NAD+ <=> Diacetyl + NADH + H+ (R02855, EC 1.1.1.303). Catalysed by (R,R)-butanediol dehydrogenase / meso-butanediol dehydrogenase / diacetyl reductase: DCC85_04450.
- Pyruvate => Acetyl-CoA. 2 Reduced ferredoxin + Acetyl-CoA + CO2 + 2 H+ <=> 2 Oxidized ferredoxin + Pyruvate + CoA (R01196, EC 1.2.7.11). Catalysed by 2-oxoglutarate/2-oxoacid ferredoxin oxidoreductase subunit alpha: DCC85_09150.
- Butanoyl-CoA <=> Butanoic acid. Butanoyl-CoA + Acetate <=> Butanoic acid + Acetyl-CoA (R01179, EC 2.8.3.8). Catalysed by acetate CoA/acetoacetate CoA-transferase alpha subunit: DCC85_15280.
- meso-2,3-Butanediol <=> (S)-Acetoin. meso-2,3-Butanediol + NAD+ <=> (S)-Acetoin + NADH + H+ (R10504, EC 1.1.1.-). Catalysed by (R,R)-butanediol dehydrogenase / meso-butanediol dehydrogenase / diacetyl reductase: DCC85_04450.
